Tryptophan metabolism in Mycobacterium abscessus (strain ATCC 19977 / DSM 44196)
Subsystem of Path2Models BMID000000140460, a genome-scale metabolic model of Mycobacterium abscessus (strain ATCC 19977 / DSM 44196). It holds 16 reactions and 79 genes.
The model assigns no subsystems; reactions are grouped by the KEGG pathway of their KEGG reaction, so a group may be only a fragment of its pathway. Arrows are two-way because the pipeline did not curate directions.

1. (S)-3-Hydroxybutanoyl-CoA hydro-lyase, EC 4.2.1.-, 4.2.1.116, 4.2.1.17, 4.2.1.55
   H2O + crotonoyl-CoA(4-) <=> (S)-3-hydroxybutanoyl-CoA(4-)  (intracellular)
   Genes: echA20 or MAB_RS04465 or MAB_RS05005 or MAB_RS05560 or MAB_RS06170 or MAB_RS06180 or MAB_RS13890 or MAB_RS15835 or MAB_RS16990 or MAB_RS17150 or MAB_RS19540 or MAB_RS19550 or MAB_RS21110 or MAB_RS23225 or MetaCyc_GJTG_104_MONOMER or MetaCyc_GJTG_320_MONOMER or MetaCyc_GJTG_611_MONOMER or MetaCyc_GJTG_840_MONOMER or MetaCyc_GJTG_842_MONOMER or MetaCyc_GJTG_906_MONOMER or MetaCyc_GJTG_909_MONOMER or MetaCyc_GJTG_911_MONOMER or MetaCyc_GJTG_963_MONOMER or MetaCyc_GJTG_985_MONOMER or MetaCyc_GJTG_1072_MONOMER or MetaCyc_GJTG_1189_MONOMER or MetaCyc_GJTG_1500_MONOMER or MetaCyc_GJTG_2479_MONOMER or MetaCyc_GJTG_2750_MONOMER or MetaCyc_GJTG_3139_MONOMER or MetaCyc_GJTG_3295_MONOMER or MetaCyc_GJTG_3366_MONOMER or MetaCyc_GJTG_3398_MONOMER or MetaCyc_GJTG_3873_MONOMER or MetaCyc_GJTG_3875_MONOMER or MetaCyc_GJTG_4183_MONOMER or MetaCyc_GJTG_4448_MONOMER or MetaCyc_GJTG_4586_MONOMER or MetaCyc_GJTG_4604_MONOMER

2. (S)-3-Hydroxybutanoyl-CoA:NAD+ oxidoreductase, EC 1.1.1.157, 1.1.1.211, 1.1.1.35
   H(+) + NADH(2-) + acetoacetyl-CoA(4-) <=> (S)-3-hydroxybutanoyl-CoA(4-) + NAD(+)  (intracellular)
   Genes: MAB_RS04465 or MAB_RS03980 or MAB_RS04735 or MAB_RS20755 or MAB_RS22730

3. Indole-3-acetaldehyde:NAD+ oxidoreductase, EC 1.2.1.3
   H2O + indole-3-acetaldehyde + NAD(+) <=> 2 H(+) + NADH(2-) + indole-3-acetate  (intracellular)
   Genes: MAB_RS04320 or adh or MAB_RS06335 or adh or amaB or MAB_RS23310

4. Indole-3-acetamide amidohydrolase, EC 3.5.1.4
   H2O + indole-3-acetamide <=> NH4(+) + indole-3-acetate  (intracellular)
   Genes: MAB_RS03805 or MAB_RS08630 or MAB_RS10360 or MetaCyc_GJTG_728_MONOMER or MetaCyc_GJTG_1685_MONOMER or MetaCyc_GJTG_2035_MONOMER or MetaCyc_GJTG_2193_MONOMER or MetaCyc_GJTG_4432_MONOMER or MetaCyc_GJTG_4659_MONOMER

5. 3-Indoleacetonitrile aminohydrolase, EC 3.5.5.1
   H(+) + indole-3-acetonitrile + 2 H2O <=> H(+) + NH4(+) + indole-3-acetate  (intracellular)
   Genes: MetaCyc_GJTG_2559_MONOMER or MetaCyc_GJTG_2938_MONOMER or MetaCyc_GJTG_4095_MONOMER

6. 5-Hydroxykynurenamine:oxygen oxidoreductase(deaminating)(flavin-containing), EC 1.4.3.4
   H2O + 5-hydroxykynurenamine + dioxygen <=> NH4(+) + H2O + hydrogen peroxide + quinoline-4,6-diol  (intracellular)
   Genes: MAB_RS13500

7. 3-Hydroxykynurenamine:oxygen oxidoreductase(deaminating)(flavin-containing), EC 1.4.3.4
   dioxygen + 3-Hydroxykynurenamine <=> NH4(+) + hydrogen peroxide + quinoline-4,8-diol  (intracellular)
   Genes: MAB_RS13500

8. 5-Hydroxytryptamine:oxygen oxidoreductase(deaminating)(flavin-containing), EC 1.4.3.21, 1.4.3.22, 1.4.3.4
   H(+) + H2O + serotonin + dioxygen <=> H(+) + (5-hydroxyindol-3-yl)acetaldehyde + NH4(+) + hydrogen peroxide  (intracellular)
   Genes: MAB_RS13500 or MetaCyc_GJTG_4223_MONOMER

9. 5-Hydroxyindoleacetaldehyde:NAD+ oxidoreductase, EC 1.2.1.3
   2 H(+) + NADH(2-) + (5-hydroxyindol-3-yl)acetate <=> (5-hydroxyindol-3-yl)acetaldehyde + H2O + NAD(+)  (intracellular)
   Genes: MAB_RS04320 or adh or MAB_RS06335 or adh or amaB or MAB_RS23310

10. 5-hydroxyindoleacetaldehyde:oxygen oxidoreductase, EC 1.2.3.1
   H(+) + (5-hydroxyindol-3-yl)acetate + hydrogen peroxide <=> (5-hydroxyindol-3-yl)acetaldehyde + H2O + dioxygen  (intracellular)
   Genes: MAB_RS04320 or adh or MAB_RS06335 or adh or amaB or MAB_RS23310

11. R02670, EC 1.11.1.21, 1.11.1.6
   2 H(+) + 2 hydrogen peroxide + 2 superoxide + Cinnavalininate <=> 2 3-hydroxyanthranilate + 4 dioxygen  (intracellular)
   Genes: MAB_RS01915 or MAB_RS09425 or MAB_RS12890 or katG

12. L-tryptophan:oxygen 2-oxidoreductase (decarboxylating), EC 1.13.12.3
   dioxygen + L-tryptophan zwitterion <=> CO(2) + H2O + indole-3-acetamide  (intracellular)
   Genes: MAB_RS04295 or MetaCyc_GJTG_824_MONOMER

13. Glutaryl-CoA:(acceptor) 2,3-oxidoreductase (decarboxylating), EC 1.3.8.6, 1.3.99.7
   CO(2) + crotonoyl-CoA(4-) + a reduced electron-transfer flavoprotein <=> Electron-transferring flavoprotein + glutaryl-CoA(5-)  (intracellular)
   Genes: MAB_RS04315 or MAB_RS23330

14. Tryptamine:oxygen oxidoreductase(deaminating), EC 1.4.3.21, 1.4.3.22, 1.4.3.4
   H(+) + H2O + dioxygen + tryptaminium <=> H(+) + NH4(+) + hydrogen peroxide + indole-3-acetaldehyde  (intracellular)
   Genes: MAB_RS13500 or MetaCyc_GJTG_4223_MONOMER

15. Acetyl-CoA:acetyl-CoA C-acetyltransferase, EC 2.3.1.16, 2.3.1.9
   CoA + acetoacetyl-CoA(4-) <=> 2 acetyl-CoA(4-)  (intracellular)
   Genes: fadA6 or MAB_RS03250 or MAB_RS04460 or MAB_RS06205 or MAB_RS07550 or MAB_RS10450 or MAB_RS19385 or MAB_RS21135 or MAB_RS22500

16. R04293
   H2O + quinolinate(2-) <=> cis,cis-2-amino-3-(3-oxoprop-1-enyl)but-2-enedioate  (intracellular)